# De Novo Triacylglycerol Biosynthesis TG(22:0/21:0/i-13:0) (SMP0036271, PW037173)

Organism: Homo sapiens
Category: Metabolite Pathway / Metabolic

## Description
A triglyceride (TG, triacylglycerol, TAG, or triacylglyceride) is an ester derived from glycerol and three fatty acids. Triglycerides are the main constituents of body fat in humans and other animals, as well as vegetable fat. They are also present in the blood to enable the bidirectional transference of adipose fat and blood glucose from the liver, and are a major component of human skin oils. (Wikipedia) De novo biosynthesis of triglycerides is also known as the phosphatidic acid pathway, and it is mainly associated with the liver and adipose tissue. All membrane-localized enzymes are coloured dark green in the image. First, dihydroxyacetone phosphate (or glycerone phosphate) from glycolysis is used by the cytosolic enzyme glycerol-3-phosphate dehydrogenase [NAD(+)] to synthesize sn-glycerol 3-phosphate. Second, the mitochondrial outer membrane enzyme glycerol-3-phosphate acyltransferase esterifies an acyl-group to the sn-1 position of sn-glycerol 3-phosphate to form 1-acyl-sn-glycerol 3-phosphate (lysophosphatidic acid or LPA). The next three steps are localized to the endoplasmic reticulum membrane. The enzyme 1-acyl-sn-glycerol-3-phosphate acyltransferase converts LPA into phosphatidic acid (1,2-diacyl-sn-glycerol 3-phosphate) by esterifying an acyl-group to the sn-2 position of the glycerol backbone. Next, magnesium-dependent phosphatidate phosphatase catalyzes the conversion of phosphatidic acid into diacylglycerol. Last, the enzyme diacylglycerol O-acyltransferase synthesizes triacylglycerol from diacylglycerol and a fatty acyl-CoA.

## Proteins
Glycerol-3-phosphate acyltransferase 1, mitochondrial (GPAM, Q9HCL2); Glycerol-3-phosphate dehydrogenase [NAD(+)], cytoplasmic (GPD1, P21695); 1-acyl-sn-glycerol-3-phosphate acyltransferase alpha (AGPAT1, Q99943); Diacylglycerol O-acyltransferase 1 (DGAT1, O75907); Phosphatidate phosphatase LPIN1 (LPIN1, Q14693)

## Metabolites
Coenzyme A; DG(22:0/21:0/0:0); Dihydroxyacetone phosphate; Docosanoyl-CoA; Glycerol 3-phosphate; Heneicosanoyl-CoA; Hydrogen Ion; Isotridecanoyl-CoA; LPA(22:0/0:0); NAD; NADH; PA(22:0/21:0); Phosphate; TG(22:0/21:0/i-13:0); Water

## Steps
1. NADH + Dihydroxyacetone phosphate + Hydrogen Ion => NAD + Glycerol 3-phosphate; catalyst: Glycerol-3-phosphate dehydrogenase [NAD(+)], cytoplasmic (GPD1)
2. Docosanoyl-CoA + Glycerol 3-phosphate => Coenzyme A + LPA(22:0/0:0); catalyst: Glycerol-3-phosphate acyltransferase 1, mitochondrial (GPAM)
3. Heneicosanoyl-CoA + LPA(22:0/0:0) => Coenzyme A + PA(22:0/21:0); catalyst: 1-acyl-sn-glycerol-3-phosphate acyltransferase alpha (AGPAT1)
4. PA(22:0/21:0) + Water => DG(22:0/21:0/0:0) + Phosphate; catalyst: Phosphatidate phosphatase LPIN1 (LPIN1)
5. DG(22:0/21:0/0:0) + Isotridecanoyl-CoA => Coenzyme A + TG(22:0/21:0/i-13:0); catalyst: Diacylglycerol O-acyltransferase 1 (DGAT1)

## Linked pathways
Glycolysis via Dihydroxyacetone phosphate

## References
PMID 18238778, PMID 21873652, PMID 16214399, PMID 8944226, PMID 24549054, PMID 7772607, PMID 14702039, PMID 17974005